One subsystem of 856.21 (emmamglass/PATHGENN), a genome-scale metabolic model of Fusobacterium varium: 6 reactions and 7 genes.
The model file names no subsystems; reactions are grouped by the subsystem or pathway that their identifiers have in BiGG, VMH, KEGG or MetaCyc, so a group may be only a fragment of its pathway.
Identifiers like fva:FV113G1_05330 are KEGG genes, often of other species, which seem to stand in for this genome's matching genes.

1. Butanoyl-CoA:acetoacetate CoA-transferase, EC 2.8.3.9
   Acetoacetate + Butyryl-CoA <-> Butyrate + Acetoacetyl-CoA  (cytosol)
   Genes: fva:FV113G1_05330 or fva:FV113G1_05320

2. D-2,6-Diaminohexanoic acid 5,6-aminomutase, EC 5.4.3.4
   D-Lysine <-> 2,5-Diaminohexanoate  (cytosol)
   Genes: fva:FV113G1_13810 or fva:FV113G1_13820

3. L-3-Aminobutyryl-CoA ammonia-lyase, EC 4.3.1.14
   L-3-Aminobutyryl-CoA -> NH3 + Crotonyl-CoA  (cytosol)
   Genes: fva:FV113G1_13750

4. L-Lysine 2,3-aminomutase, EC 5.4.3.2
   L-Lysine <-> L-beta-Lysine  (cytosol)
   Genes: fva:FV113G1_13780

5. (3S)-3,6-Diaminohexanoate 5,6-aminomutase, EC 5.4.3.3
   L-beta-Lysine <-> (3S,5S)-3,5-Diaminocaproate  (cytosol)
   Genes: fva:FV113G1_13810 or fva:FV113G1_13820

6. L-erythro-3,5-diaminohexanoate:NAD+ oxidoreductase (deaminating), EC 1.4.1.11
   (3S,5S)-3,5-Diaminocaproate + H2O + NAD <-> (S)-5-Amino-3-oxohexanoate + NADH + NH3 + H+  (cytosol)
   Genes: fva:FV113G1_13770

Genes: fva:FV113G1_13770, fva:FV113G1_05330, fva:FV113G1_05320, fva:FV113G1_13810, fva:FV113G1_13820, fva:FV113G1_13750, fva:FV113G1_13780

Subsystem: Lysine degradation